One subsystem of L_acidophilus_NCFM (cumbof/muODE), a genome-scale metabolic model of an organism or community that the file does not name: 8 reactions and 3 genes.

- D-glucose-6-phosphate <=> D-fructose-6-phosphate in the cytosol. D-glucose-6-phosphate aldose-ketose-isomerase (EC 5.3.1.9), encoded by NC_006814_3_716. KEGG R00771; MetaNetX MNXR106678.
- beta-D-Glucose 6-phosphate <=> D-fructose-6-phosphate in the cytosol. beta-D-Glucose 6-phosphate ketol-isomerase (EC 5.3.1.9), encoded by NC_006814_3_716.
- NADP + D-glucose-6-phosphate <=> H+ + NADPH + 6-phospho-D-glucono-1-5-lactone in the cytosol. D-glucose-6-phosphate:NADP+ 1-oxidoreductase (EC 1.1.1.49), encoded by NC_006814_3_397. KEGG R00835; MetaNetX MNXR99907.
- NADP + beta-D-Glucose 6-phosphate <=> H+ + NADPH + 6-phospho-D-glucono-1-5-lactone in the cytosol. beta-D-Glucose-6-phosphate:NADP+ 1-oxoreductase (EC 1.1.1.49), encoded by NC_006814_3_397. KEGG R02736; MetaNetX MNXR99903.
- NADP + 6-O-phosphonato-alpha-D-glucopyranose <=> H+ + NADPH + 6-phospho-D-glucono-1-5-lactone in the cytosol. D-glucose-6-phosphate:NADP+ 1-oxidoreductase (EC 1.1.1.49), encoded by NC_006814_3_397.
- D-glucose-6-phosphate <=> beta-D-Glucose 6-phosphate in the cytosol. alpha-D-Glucose 6-phosphate ketol-isomerase (EC 5.3.1.9), encoded by NC_006814_3_716.
- NAD + 6-Phospho-D-gluconate => CO2 + NADH + D-Ribulose5-phosphate in the cytosol. rxn11040 (EC 1.1.1.44), encoded by NC_006814_3_1874. KEGG R10221; MetaNetX MNXR113581.
- 6-O-phosphonato-alpha-D-glucopyranose <=> 6-O-phosphonato-beta-D-fructofuranose in the cytosol. alpha-D-Glucose 6-phosphate ketol-isomerase (EC 5.3.1.9), encoded by NC_006814_3_716.

Genes: NC_006814_3_716, NC_006814_3_397, NC_006814_3_1874

Subsystem: formaldehyde oxidation I